One subsystem of SRR22360836_bin.2 (ParkinsonLab/Chicken_microbiome), a genome-scale metabolic model of an organism or community that the file does not name: 4 reactions and 1 gene.

reaction | equation | compartment | EC | gene rule | PMID
3beta-hydroxy-4beta-methyl-5alpha-cholest-7-ene-4alpha-carboxylate:NAD+ 3-oxidoreductase (decarboxylating) | NAD + 3beta-Hydroxy-4beta-methyl-5alpha-cholest-7-ene-4alpha-carboxylate -> NADH + CO2 + 4alpha-Methyl-5alpha-cholest-7-en-3-one | cytosol | 1.1.1.170 | k141_10433_6804_2791 | -
3beta-hydroxy-4beta-methyl-5alpha-cholest-7-ene-4alpha-carboxylate:NADP+ 3-oxidoreductase (decarboxylating) | NADP + 3beta-Hydroxy-4beta-methyl-5alpha-cholest-7-ene-4alpha-carboxylate -> NADPH + CO2 + 4alpha-Methyl-5alpha-cholest-7-en-3-one | cytosol | 1.1.1.170 | k141_10433_6804_2791 | -
rxn06655 | 3 H+ + 3 NADPH + 3 O2 + Methostenol -> 4 H2O + 3 NADP + CO2 + Lathosterol | cytosol | 1.1.1.170 | k141_10433_6804_2791 | -
rxn07325 | NADP + 4alpha-Methylzymosterol-4-carboxylate -> NADPH + CO2 + 3-Keto-4-methylzymosterol | cytosol | 1.1.1.170 | k141_10433_6804_2791 | -

Subsystem: zymosterol biosynthesis